One subsystem of HS (PaulineGHG/aucomana), a genome-scale metabolic model of an organism or community that the file does not name: 3 reactions and 4 genes.

1. nicotinate-nucleotide--dimethylbenzimidazole phosphoribosyltransferase
   2-methyladenine + β-nicotinate D-ribonucleotide => nicotinate + H+ + 2-methyladenine ribotide phosphate  (cytosol)
   Genes: (EcHS_A2114) or (EcHS_A1242)

2. cobalamin 5'-phosphate synthase
   adenosylcobinamide-GDP + 2-methyladenine ribotide phosphate => GMP + Coα-[α-(2-methyladenin-9-yl)]-Coβ-adenosylcobamide 5'-phosphate + H+  (cytosol)
   Genes: EcHS_A2115

3. alpha-ribazole phosphatase
   Coα-[α-(2-methyladenin-9-yl)]-Coβ-adenosylcobamide 5'-phosphate + H2O => Coα-[α-(2-methyladenin-7-yl)]-Coβ-adenosylcobamide + phosphate  (cytosol)
   Genes: EcHS_A0690

Subsystem: 2-methyladeninyl adenosylcobamide biosynthesis from adenosylcobinamide-GDP